AGORA2 Escherichia coli KTE215: Pyruvate metabolism
Organism: Escherichia coli KTE215
34 reactions and 85 genes.

- Water + S-(2-Hydroxyacyl)glutathione <=> 2-Hydroxy carboxylate + Reduced glutathione in the cytosol. S-(2-Hydroxyacyl)glutathione hydrolase, encoded by WP_001305312.1.
- Reduced glutathione + methylglyoxal => (R)-S-lactoylglutathionate(1-) in the cytosol. Lactoylglutathione Lyase (EC 4.4.1.5), encoded by A175_RS14300 or WP_001237802.1.
- Water + (R)-S-lactoylglutathionate(1-) => Reduced glutathione + proton + D-lactate in the cytosol. Hydroxyacylglutathione Hydrolase (EC 3.1.2.6), encoded by (WP_001052745.1 or A175_RS21185) or WP_001305312.1.
- 2 Ferricytochrome c + D-lactate => 2 Ferrocytochrome C + 2 proton + Pyruvate in the cytosol. D-Lactate dehydrogenase irreversible (EC 1.1.2.4, 1.1.2.5), encoded by WP_000097369.1 or A175_RS15330 or A175_RS11575.
- 2-Oxobutanoate + proton + Pyruvate => (S)-2-Aceto-2-hydroxybutanoate + Carbon dioxide in the cytosol. 2-aceto-2-hydroxybutanoate synthase (EC 2.2.1.6), encoded by WP_000751618.1 or WP_000168476.1 or WP_001315617.1.
- D-lactate + Nicotinamide adenine dinucleotide <=> proton + Nicotinamide adenine dinucleotide - reduced + Pyruvate in the cytosol. D-Lactate Dehydrogenase (EC 1.1.1.28), encoded by (A175_RS11575 or WP_000097369.1 or A175_RS15330) or (A175_RS11575 or WP_000097369.1 or A175_RS15330).
- Coenzyme A + Pyruvate => Acetyl-CoA + Formate in the cytosol. pyruvate formate lyase (EC 2.3.1.54), encoded by (A175_RS18580 or A175_RS06260 or A175_RS02085 or A175_RS22925) or (A175_RS22930 or A175_RS18170 or A175_RS02080 or A175_RS18575).
- Acetaldehyde + Coenzyme A + Nicotinamide adenine dinucleotide <=> Acetyl-CoA + proton + Nicotinamide adenine dinucleotide - reduced in the cytosol. acetaldehyde dehydrogenase (acetylating) (EC 1.2.1.10), encoded by WP_000570989.1 or (A175_RS15870 or A175_RS10130 or A175_RS22910).
- Acetyl-CoA + Carboxybiotin-carboxyl-carrier protein => Holocarboxylase (biotin covalent bound to Lys residue of apoC) + Malonyl-CoA in the cytosol. Acetyl-CoA:carbon-dioxide ligase (ADP-forming) (EC 6.4.1.2), encoded by A175_RS10680 and A175_RS21305.
- Acetyl-CoA + Carbon dioxide + Reduced ferredoxin <=> Coenzyme A + Oxidized ferredoxin + proton + Pyruvate in the cytosol. Pyruvate-flavodoxin oxidoreductase (EC 1.2.7.-) (EC 1.2.7.1), encoded by A175_RS15345.
- Water + Pyruvate + Ubiquinone-8 => Acetate + Carbon dioxide + Ubiquinol-8 in the cytosol. pyruvate oxidase (EC 1.2.2.2), encoded by A175_RS18340.
- Acetate + ATP <=> Acetyl phosphate + ADP in the cytosol. acetate kinase (EC 2.7.2.1), encoded by (A175_RS10780 or WP_000095707.1 or A175_RS06255) or A175_RS06255.
- Acetyl phosphate + Water => Acetate + proton + hydrogenphosphate in the cytosol. acylphosphatase (2) (EC 3.6.1.7), encoded by A175_RS17880.
- Acetate + Diphosphate => Acetyl phosphate + hydrogenphosphate in the cytosol. Pyrophosphate:acetate phosphotransferase, encoded by WP_000428627.1 or WP_000661659.1 or WP_000855373.1 or A175_RS20675 or A175_RS19820 or WP_000037984.1 or WP_000240545.1 or A175_RS02715 or A175_RS00495.
- Acetyl-CoA + hydrogenphosphate <=> Acetyl phosphate + Coenzyme A in the cytosol. phosphotransacetylase (EC 2.3.1.8), encoded by A175_RS10775 or WP_000086709.1.
- proton + O2 + hydrogenphosphate + Pyruvate => Acetyl phosphate + Carbon dioxide + Hydrogen peroxide in the cytosol. pyruvate oxidase (EC 1.2.3.3), encoded by WP_000815373.1.
- Formate + proton => Carbon dioxide + Hydrogen in the cytosol. Formate-hydrogen lyase (EC 1.2.1.2, 1.12.1.2), no gene assigned.
- D-lactate + Ubiquinone-8 => Pyruvate + Ubiquinol-8 in the cytosol. D-lactate dehydrogenase (EC 1.1.2.4), encoded by A175_RS15330 or WP_000097369.1 or A175_RS11575.
- (3S)-citramalyl-CoA(5-) <=> Water + itaconyl-CoA(5-) in the cytosol. L-Citramalyl-CoA hydro-lyase, encoded by A175_RS03410.
- Aminoacetaldehyde + Water + Nicotinamide adenine dinucleotide <=> Glycine + 2 proton + Nicotinamide adenine dinucleotide - reduced in the cytosol. aldehyde dehydrogenase (aminoacetaldehyde, nad[c]) (EC 1.2.1.3), encoded by WP_000183974.1 or WP_000153502.1 or WP_001075697.1 or WP_000115980.1.
- (R)-Acetoin <=> (S)-Acetoin in the cytosol. (R)-Acetoin racemase, encoded by WP_000816280.1 or A175_RS04990.
- Nicotinamide adenine dinucleotide + (S)-2-Hydroxyglutarate <=> 2-Oxoglutarate + proton + Nicotinamide adenine dinucleotide - reduced in the cytosol. (S)-alpha-hydroxyglutarate dehydrogenase, encoded by WP_001350145.1.
- Carbon dioxide + Nicotinamide adenine dinucleotide - reduced + Succinyl-CoA => 2-Oxoglutarate + Coenzyme A + Nicotinamide adenine dinucleotide in the cytosol. 2-Oxogluterate synthase (EC 1.2.4.2, 1.8.1.4, 2.3.1.61), encoded by (WP_001350406.1 or A175_RS19035 or A175_RS01555) or A175_RS01545 or (A175_RS19030 or A175_RS01550).
- D-Glyceraldehyde + proton + Nicotinamide adenine dinucleotide - reduced <=> Glycerol + Nicotinamide adenine dinucleotide in the cytosol. alcohol dehydrogenase (glycerol) (EC 1.1.1.1), encoded by WP_001519241.1 or A175_RS03925 or WP_000234751.1 or WP_000737378.1 or WP_001288714.1 or A175_RS19215 or A175_RS15870 or A175_RS14990 or A175_RS02455 or WP_001058819.1 or A175_RS00405 or A175_RS20665.
- glycerone + Phosphoenolpyruvate => Dihydroxyacetone phosphate + Pyruvate in the cytosol. Dihydroxyacetone phosphotransferase (EC 2.7.1.121), encoded by (A175_RS22600 or A175_RS16080) or (A175_RS22600 or A175_RS16080) or (A175_RS22600 or A175_RS16080) or A175_RS16075 or (A175_RS22600 or A175_RS16080) or A175_RS16070.
- Dihydroxyacetone phosphate => methylglyoxal + hydrogenphosphate in the cytosol. Methylglyoxal Synthase (EC 4.2.3.3), encoded by WP_001295939.1 or A175_RS17905.
- Water + (S)-lactaldehyde + Nicotinamide adenine dinucleotide => 2 proton + L-lactate + Nicotinamide adenine dinucleotide - reduced in the cytosol. Lactaldehyde Dehydrogenase (EC 1.2.1.22), encoded by A175_RS03935 or A175_RS15280.
- L-lactate => Acetaldehyde + Formate in the cytosol. S lactate acetaldehyde lyase formate forming, encoded by A175_RS22330.
- 2 Ferricytochrome c + L-lactate => 2 Ferrocytochrome C + 2 proton + Pyruvate in the cytosol. L-Lactate dehydrogenase, irreversible, encoded by A175_RS03855 or A175_RS00255.
- L-lactate + Ubiquinone-8 => Pyruvate + Ubiquinol-8 in the cytosol. L-Lactate dehydrogenase (ubiquinone) (EC 1.1.2.3), encoded by A175_RS03855 or A175_RS00255.
- L-lactate + Menaquinone 8 => Menaquinol 8 + Pyruvate in the cytosol. L-Lactate dehydrogenase (menaquinone) (EC 1.1.2.3), encoded by A175_RS00255 or A175_RS03855.
- glycolaldehyde + proton + Nicotinamide adenine dinucleotide - reduced <=> 1,2-Ethanediol + Nicotinamide adenine dinucleotide in the cytosol. Lactaldehyde reductase (glycolaldehyde), encoded by A175_RS08455 or WP_001350150.1.
- L-malate + Nicotinamide adenine dinucleotide phosphate => Carbon dioxide + Nicotinamide adenine dinucleotide phosphate - reduced + Pyruvate in the cytosol. Malic Enzyme (NADP) (EC 1.1.1.40), encoded by WP_000342654.1 or A175_RS10090.
- Carbon dioxide + Water + Phosphoenolpyruvate => proton + Oxaloacetate + hydrogenphosphate in the cytosol. phosphoenolpyruvate carboxylase (EC 4.1.1.31), encoded by A175_RS02060 or WP_001005579.1.

Genes: WP_001305312.1, A175_RS03410, WP_000183974.1, WP_000153502.1, WP_001075697.1, WP_000115980.1, WP_000570989.1, A175_RS15870, A175_RS10130, A175_RS22910, A175_RS10680, A175_RS21305, WP_000751618.1, WP_000168476.1, WP_001315617.1, A175_RS10780, WP_000095707.1, A175_RS06255, WP_000816280.1, A175_RS04990, A175_RS17880, WP_001350145.1, WP_001350406.1, A175_RS19035, A175_RS01555, A175_RS01545, A175_RS19030, A175_RS01550, WP_001519241.1, A175_RS03925, WP_000234751.1, WP_000737378.1, WP_001288714.1, A175_RS19215, A175_RS14990, A175_RS02455, WP_001058819.1, A175_RS00405, A175_RS20665, A175_RS22600, A175_RS16080, A175_RS16075, A175_RS16070, WP_000097369.1, A175_RS15330, A175_RS11575, WP_001052745.1, A175_RS21185, A175_RS22330, A175_RS03935, A175_RS15280, A175_RS08455, WP_001350150.1, A175_RS14300, WP_001237802.1, A175_RS03855, A175_RS00255, WP_000342654.1, A175_RS10090, WP_001295939.1, A175_RS17905, A175_RS18580, A175_RS06260, A175_RS02085, A175_RS22925, A175_RS22930, A175_RS18170, A175_RS02080, A175_RS18575, A175_RS15345, A175_RS18340, A175_RS02060, WP_001005579.1, WP_000428627.1, WP_000661659.1, WP_000855373.1, A175_RS20675, A175_RS19820, WP_000037984.1, WP_000240545.1, A175_RS02715, A175_RS00495, A175_RS10775, WP_000086709.1, WP_000815373.1